Biotin metabolism in Klebsiella aerogenes
Subsystem of Klebsiella_aerogenes_MODEL (pavan-kumar-s/community_modelling), a genome-scale metabolic model of Klebsiella aerogenes. It holds 5 reactions and 7 genes.
The model file names no subsystems; reactions are grouped by the subsystem or pathway that their identifiers have in BiGG, VMH, KEGG or MetaCyc, so a group may be only a fragment of its pathway.

1. Biotin sulfoxide reductase
   NADPH + H+ + d-biotin d-sulfoxide => H2O + NADP + BIOT  (cytosol)
   Genes: (Klebsiella_aerogenes.CDS.3494 and Klebsiella_aerogenes.CDS.3722) or (Klebsiella_aerogenes.CDS.3494 and Klebsiella_aerogenes.CDS.3722)

2. 6-Carboxyhexanoyl-CoA:L-alanine C-carboxyhexanoyltransferase (decarboxylating), EC 2.3.1.47
   L-Alanine + H+ + Pimeloyl-CoA => CoA + CO2 + 8-Amino-7-oxononanoate  (cytosol)
   Genes: Klebsiella_aerogenes.CDS.4021

3. S-Adenosyl-L-methionine:8-amino-7-oxononanoate aminotransferase, EC 2.6.1.62
   S-Adenosyl-L-methionine + 8-Amino-7-oxononanoate <=> 7-8-Diaminononanoate + S-Adenosyl-4-methylthio-2-oxobutanoate  (cytosol)
   Genes: Klebsiella_aerogenes.CDS.4019

4. 7,8-Diaminononanoate:carbon-dioxide cyclo-ligase, EC 6.3.3.3
   ATP + CO2 + 7-8-Diaminononanoate => ADP + Phosphate + 3 H+ + Dethiobiotin  (cytosol)
   Genes: Klebsiella_aerogenes.CDS.4023 and Klebsiella_aerogenes.CDS.1219

5. pimelyl-[acyl-carrier protein] methyl ester hydrolase, EC 3.1.1.85
   H2O + O-[S-(6-methoxycarbonylhexanoyl)pantetheine-4'-phosphoryl]-L-serine(1-) residue <=> Methanol + 7-Hydroxy-7-oxoheptanoyl-[acyl-carrier protein]  (cytosol)
   Genes: Klebsiella_aerogenes.CDS.3633